Cyanoamino acid metabolism - Staphylococcus aureus subsp. aureus ED98
KEGG pathway sad00460
Organism: Staphylococcus aureus subsp. aureus ED98 (Prokaryotes > Bacteria > Bacilli > Staphylococcus)
Derived from the reference map by orthology, which does not show that the pathway is active here.
Class: Metabolism > Metabolism of other amino acids

Reactions:
  L-Asparagine => L-Aspartate. L-Asparagine + H2O <=> L-Aspartate + Ammonia (R00485, EC 3.5.1.1). Catalysed by L-asparaginase: ansA (SAAV_1465).
  3-Cyano-L-alanine => gamma-Glutamyl-beta-cyanoalanine. 3-Cyano-L-alanine + L-Glutamate <=> gamma-Glutamyl-beta-cyanoalanine + H2O (R03970, EC 2.3.2.2). Catalysed by gamma-glutamyltranspeptidase / glutathione hydrolase: ggt (SAAV_0175).
  3-Aminopropiononitrile => gamma-Glutamyl-beta-aminopropiononitrile. 3-Aminopropiononitrile + L-Glutamate <=> gamma-Glutamyl-beta-aminopropiononitrile + H2O (R03971, EC 2.3.2.2). Catalysed by gamma-glutamyltranspeptidase / glutathione hydrolase: ggt.
  Glycine <=> L-Serine. 5,10-Methylenetetrahydrofolate + Glycine + H2O <=> Tetrahydrofolate + L-Serine (R00945, EC 2.1.2.1). Catalysed by glycine hydroxymethyltransferase: glyA (SAAV_2168).
